AGORA2 Helicobacter pylori HP250AFiii: Miscellaneous
Organism: Helicobacter pylori HP250AFiii
12 reactions and 27 genes.
Reactions are grouped by the subsystem they have in other AGORA2 strains.

1. Amide hydrolase (AMDH)
   Amide + H2O <=> R total + Ammonium  (cytoplasm)
   Genes: HMPREF1439_RS05555

2. cyclic 2,3-diphosphoglycerate synthase (CSDPGS)
   2,3-bisphosphonato-D-glycerate(5-) + ATP + H+ <=> ADP + Cyclic 2,3-bisphospho-D-glycerate + phosphate  (cytoplasm)
   Genes: HMPREF1439_RS08990

3. D-Glyceraldehyde 3-phosphate phosphatase (GLYALDPP)
   L-arginine + Glyceraldehyde 3-phosphate <=> H+ + L-N2-(2-Carboxyethyl)arginine + phosphate  (cytoplasm)
   Genes: HMPREF1439_RS05345 or WP_001949609.1

4. Carboxylic Acid Dissociation (H2CO3D), EC 4.2.1.1
   CO2 + H2O <=> H+ + Bicarbonate  (cytoplasm)
   Genes: HMPREF1439_RS07170 or WP_000643007.1 or HMPREF1439_RS06695
   MetaNetX MNXR2856

5. Peptidylproline Cis-Trans-Isomerase (HMR_9492), EC 5.2.1.8
   Peptidylproline-(Omega=0) <=> Peptidylproline-(Omega=180)  (cytoplasm)
   Genes: WP_025448421.1
   Rhea 16240; KEGG R04273

6. S-Adenosyl-L-Methionine:tRNA Guanine N7-Methyltransferase; (HMR_9520), EC 2.1.1.33
   tRNA-Containing-N7-Methylguanine + S-Adenosyl-L-homocysteine + H+ <=> tRNA-Guanine + S-Adenosyl-L-methionine  (cytoplasm)
   Genes: WP_001950243.1 or WP_001949482.1 or WP_001950241.1 or WP_001950289.1 or WP_001982671.1 or WP_001949902.1 or WP_001949899.1 or WP_001950291.1 or WP_001949468.1 or WP_001950204.1 or WP_001949414.1
   Rhea 42711; KEGG R00600

7. Aminoacyl-tRNA Aminoacylhydrolase (HMR_9522), EC 3.1.1.29
   N-Substituted-Aminoacyl-tRNA + H2O => N-Substituted-Amino-Acid + tRNA  (cytoplasm)
   Genes: HMPREF1439_RS08095
   Rhea 54451; KEGG R04238

8. alcohol:NAD+ oxidoreductase (OHNADOR)
   2-Hydroxymethylnaphthalene + NAD+ <=> 2-Naphthaldehyde + H+ + NADH  (cytoplasm)
   Genes: HMPREF1439_RS08375 or HMPREF1439_RS08730 or WP_025448456.1

9. alcohol:NAD+ oxidoreductase (OHOR)
   1-Hydroxymethylnaphthalene + NAD+ <=> 1-Naphthaldehyde + H+ + NADH  (cytoplasm)
   Genes: WP_025448456.1 or HMPREF1439_RS08730 or HMPREF1439_RS08375

10. primary_alcohol:NAD+ oxidoreductase (POHNADOR)
   Primary alcohol + NAD+ <=> Aldehyde + H+ + NADH  (cytoplasm)
   Genes: WP_025448456.1 or HMPREF1439_RS08375 or HMPREF1439_RS08730

11. Peroxidase (Multiple Substrates) (PRDX), EC 1.11.1.21, 1.11.1.6, 1.11.1.7
   Hydrogen peroxide + methanol => formaldehyde + 2 H2O  (cytoplasm)
   Genes: HMPREF1439_RS06135 or WP_001949800.1 or HMPREF1439_RS02385 or WP_000961634.1
   Rhea 30694; KEGG R00602; MetaNetX MNXR103159

12. Secondary_alcohol:NAD+ oxidoreductase (SOHOR)
   Secondary alcohol + NAD+ <=> H+ + Ketone + NADH  (cytoplasm)
   Genes: WP_025448456.1 or HMPREF1439_RS08730 or HMPREF1439_RS08375